EMBL GEMs Enterococcus asini ATCC 700915: Glycolysis / Gluconeogenesis
Organism: Enterococcus asini ATCC 700915
21 reactions and 29 genes.
The model file names no subsystems; reactions are grouped by the subsystem or pathway that their identifiers have in BiGG, VMH, KEGG or MetaCyc, so a group may be only a fragment of its pathway.

- D-Glycerate 2-phosphate <=> H2O + Phosphoenolpyruvate in the cytosol. Enolase (EC 4.2.1.11), encoded by eno [WP_010752901_1] or eno [WP_010753173_1].
- ADP + H+ + Phosphoenolpyruvate => ATP + Pyruvate in the cytosol. Pyruvate kinase (EC 2.7.1.40), encoded by pyk [WP_010753254_1].
- L-Lactate + NAD+ <=> H+ + NADH + Pyruvate in the cytosol. L-lactate dehydrogenase (EC 1.1.1.27), encoded by I579_RS02970 [WP_010754892_1].
- CoA + NAD+ + Pyruvate => Acetyl-CoA + CO2 + NADH in the cytosol. Pyruvate dehydrogenase (EC 2.3.1.12), encoded by (I579_RS11525 [WP_010753579_1] and I579_RS11530 [WP_010753580_1] and lpdA [WP_010753581_1]) or (pdhA [WP_010753578_1] and I579_RS11525 [WP_010753579_1] and I579_RS11530 [WP_010753580_1] and lpdA [WP_010753581_1]).
- Beta D glucose 6 phosphate <=> D-Fructose 6-phosphate in the cytosol. Glucose 6 phosphate isomerase (EC 5.3.1.9), no gene assigned.
- ATP + D-Fructose 6-phosphate => ADP + D-Fructose 1,6-bisphosphate + H+ in the cytosol. Phosphofructokinase (EC 2.7.1.11), encoded by pfkA [WP_010753253_1].
- D-Fructose 1,6-bisphosphate <=> Dihydroxyacetone phosphate + Glyceraldehyde 3-phosphate in the cytosol. Fructose-bisphosphate aldolase (EC 4.1.2.13), encoded by I579_RS02125 [WP_010752842_1] or I579_RS00350 [WP_010753191_1].
- Dihydroxyacetone phosphate <=> Glyceraldehyde 3-phosphate in the cytosol. Triose-phosphate isomerase (EC 5.3.1.1), encoded by tpiA [WP_010753172_1].
- Glyceraldehyde 3-phosphate + NAD+ + Phosphate <=> 3-Phospho-D-glyceroyl phosphate + H+ + NADH in the cytosol. Glyceraldehyde-3-phosphate dehydrogenase (EC 1.2.1.59), encoded by gap [WP_010753170_1] or gap [WP_010754970_1].
- 3-Phospho-D-glycerate + ATP <=> 3-Phospho-D-glyceroyl phosphate + ADP in the cytosol. Phosphoglycerate kinase (EC 2.7.2.3), encoded by I579_RS00470 [WP_010753171_1].
- D-Fructose 1,6-bisphosphate + H2O => D-Fructose 6-phosphate + Phosphate in the cytosol. Fructose-bisphosphatase (EC 3.1.3.11), encoded by I579_RS00940 [WP_010753080_1].
- D-Glucose 6-phosphate <=> D-Fructose 6-phosphate in the cytosol. Glucose-6-phosphate isomerase (EC 5.3.1.9), encoded by I579_RS00210 [WP_010753219_1].
- NAD+ + Dihydrolipolprotein => H+ + NADH + Lipoylprotein in the cytosol. Glycine-cleavage complex (EC 1.8.1.4), encoded by lpdA [WP_010753581_1].
- D-Glycerate 2-phosphate <=> 3-Phospho-D-glycerate in the cytosol. Phosphoglycerate mutase (EC 5.4.2.12), encoded by I579_RS01450 [WP_010752977_1] or I579_RS10515 [WP_010753386_1] or I579_RS09745 [WP_010753768_1] or I579_RS04585 [WP_010754778_1] or I579_RS03485 [WP_010754991_1].
- D-Glucose 6-phosphate + H2O => D-Glucose + Phosphate in the cytosol. Glucose-6-phosphate phosphatase (EC 3.1.3.9), encoded by I579_RS12150 [WP_010753701_1].
- ATP + D-Glucose => ADP + D-Glucose 6-phosphate + H+ in the cytosol. Hexokinase (D-glucose:ATP) (EC 2.7.1.2), encoded by I579_RS10195 [WP_010753324_1] or I579_RS03525 [WP_010754999_1].
- Glycogen => Branching glycogen in the cytosol. 1,4-alpha-glucan branching enzyme (glycogen -> bglycogen) (EC 2.4.1.18), encoded by glgB [WP_010753910_1].
- Branching glycogen => Glycogen in the cytosol. Glycogen debranching enzyme (bglycogen -> glycogen) (EC 2.4.1.18), no gene assigned.
- Glycogen + Phosphate => D-Glucose 1-phosphate in the cytosol. Glycogen phosphorylase, encoded by WP_010753906.1 or glgB [WP_010753910_1].
- ATP + D-Glucose 1-phosphate + H+ => ADPglucose + Diphosphate in the cytosol. Glucose-1-phosphate adenylyltransferase (EC 2.7.7.27), encoded by I579_RS09045 [WP_010753909_1] or galU [WP_010754066_1] or glgD [WP_034810435_1].
- ADPglucose => ADP + Glycogen + H+ in the cytosol. Glycogen synthase (ADPGlc) (EC 2.4.1.21), encoded by glgA [WP_010753907_1].

Genes: eno, I579_RS02125, I579_RS00350, I579_RS00940, I579_RS12150, gap, lpdA, glgB, WP_010753906.1, glgA, I579_RS09045, galU, glgD, I579_RS10195, I579_RS03525, I579_RS02970, I579_RS11525, I579_RS11530, pdhA, pfkA, I579_RS00210, I579_RS00470, I579_RS01450, I579_RS10515, I579_RS09745, I579_RS04585, I579_RS03485, pyk, tpiA